Biosynthesis of unsaturated fatty acids in Neisseria meningitidis serogroup C (strain 8013)
Subsystem of Path2Models BMID000000142762, a genome-scale metabolic model of Neisseria meningitidis serogroup C (strain 8013). It holds 6 reactions and 8 genes.
The model assigns no subsystems; reactions are grouped by the KEGG pathway of their KEGG reaction, so a group may be only a fragment of its pathway. Arrows are two-way because the pipeline did not curate directions.

1. R07765 (MNXR1839_i), EC 1.3.1.93
   H(+) + NADH(2-) + (2E)-Octadecenoyl-[acp] ⇌ Octadecanoyl-[acyl-carrier protein] + NAD(+)  (intracellular)
   Genes: NMV_0372

2. R07764 (MNXR148_i), EC 4.2.1.134
   H2O + (2E)-Octadecenoyl-[acp] ⇌ 3-Hydroxyoctadecanoyl-[acp]  (intracellular)
   Genes: NMV_0196

3. R07763 (MNXR192_i), EC 1.1.1.100
   H(+) + 3-Oxostearoyl-[acp] + NADPH ⇌ 3-Hydroxyoctadecanoyl-[acp] + NADP(+)  (intracellular)
   Genes: NMV_2109

4. R07759 (MNXR60504_i), EC 1.1.1.-, 1.1.1.211, 1.1.1.330
   H(+) + 3-oxooctadecanoyl-CoA(4-) + NADPH ⇌ 3-hydroxyoctadecanoyl-CoA(4-) + NADP(+)  (intracellular)
   Genes: NMV_2109

5. R07762 (MNXR36453_i), EC 2.3.1.179, 2.3.1.199, 2.3.1.41
   CO(2) + 3-Oxostearoyl-[acp] + holo-[acyl-carrier protein] ⇌ carboxyacetyl-[acyl-carrier protein] + palmitoyl-[acyl-carrier protein]  (intracellular)
   Genes: NMV_0242 or NMV_0669

6. Palmitoyl-CoA hydrolase (MNXR1988_i), EC 3.1.2.2, 3.1.2.22
   H2O + palmitoyl-CoA ⇌ H(+) + palmitate + CoA  (intracellular)
   Genes: NMV_1471 or NMV_0845 or NMV_1122

Genes: NMV_0372, NMV_0196, NMV_0242, NMV_0669, NMV_2109, NMV_1471, NMV_0845, NMV_1122